Vitamins and Cofactor Biosynthesis in Pseudomonas putida KT2440
Subsystem of m9-EX_fer_e:2.91Context_Model (extrevaro/e-merlin), a genome-scale metabolic model of Pseudomonas putida KT2440. It holds 3 reactions and 3 genes.
The model file names no subsystems; reactions are grouped by the subsystem or pathway that their identifiers have in BiGG, VMH, KEGG or MetaCyc, so a group may be only a fragment of its pathway.

- 2 Cob(II)yrinate a,c diamide + Nicotinamide adenine dinucleotide - reduced -> 2 Cob(I)yrinate a,c diamide + H+ + Nicotinamide adenine dinucleotide in the cytosol. Cob(II)yrinic acid a,c-diamide reductase, encoded by PP_1674.
- Adenosyl-cobyric acid + 1-Aminopropan-2-ol + ATP C10H12N5O13P3 -> Adenosyl cobinamide + ADP C10H12N5O10P2 + H+ + Phosphate in the cytosol. Adenosylcobinamide-phosphate synthase (EC 6.3.1.10), encoded by PP_1675 and PP_1676.
- Adenosyl-cobyric acid + D-1-Aminopropan-2-ol O-phosphate + ATP C10H12N5O13P3 -> Adenosyl cobinamide phosphate + ADP C10H12N5O10P2 + H+ + Phosphate in the cytosol. Adenosylcobinamide-phosphate synthase (EC 6.3.1.10), encoded by PP_1675 and PP_1676.

Genes: PP_1674, PP_1675, PP_1676